Model Exported from COBRA Toolbox (Ampholyt/ppa-yli-comparison): Quinone Biosynthesis
Organism: Yarrowia lipolytica CLIB122
10 reactions and 16 genes.

1. Chorismate pyruvate lyase (CHRPL), EC 4.1.3.40
   chorismate => 4_Hydroxybenzoate + Pyruvate  (cytoplasm)
   Genes: COBRAProtein277 [YALI0D11110g] or COBRAProtein406 [YALI0E14751g]

2. Hydroxybenzoate octaprenyltransferase (HBZOPT6)
   4_Hydroxybenzoate + all trans Octaprenyl diphosphate 5 repeating units => 3 Hexaprenyl 4 hydroxybenzoate + Diphosphate  (cytoplasm)
   Genes: (COBRAProtein382 [YALI0E09276g] and COBRAProtein118 [YALI0B16126g]) or (COBRAProtein399 [YALI0E13662g] and COBRAProtein474 [YALI0E28248g]) or COBRAProtein304 [YALI0D17556g] or (COBRAProtein288 [YALI0D14762g] and COBRAProtein118 [YALI0B16126g])

3. Octaprenyl hydroxybenzoate decarboxylase (OPHBDC6)
   H + 3 Hexaprenyl 4 hydroxybenzoate => CO2 + 2 Octaprenylphenol 5 repeating units  (cytoplasm)
   Genes: COBRAProtein374 [YALI0E06413g]

4. 2 Octaprenylphenol hydroxylase (OPHHX6)
   0.5 O2 + 2 Octaprenylphenol 5 repeating units => 2 Octaprenyl 6 hydroxyphenol 5 repeating units  (cytoplasm)

5. Hydroxybenzoate octaprenyltransferase mitochondrial (HBZOPT6m), EC 2.5.1.39
   4_Hydroxybenzoate + all trans Octaprenyl diphosphate 5 repeating units => 3 Hexaprenyl 4 hydroxybenzoate + Diphosphate  (mitochondrion)
   Genes: COBRAProtein608 [YALI0F23727g] or COBRAProtein536 [YALI0F05610g] or COBRAProtein209 [YALI0C18755g]

6. 2 octaprenyl 6 hydroxyphenol methylase nuclear (OHPHM6n)
   2 Octaprenyl 6 hydroxyphenol 5 repeating units + S Adenosyl L methionine => 2 Octaprenyl 6 methoxyphenol 5 repeating units + S Adenosyl L homocysteine + H  (nucleus)
   Genes: COBRAProtein346 [YALI0E00770g]

7. 2 octaprenyl 6 methoxyphenol hydroxylase mitochondrial (OMPHHX6m)
   2 Octaprenyl 6 methoxyphenol 5 repeating units + 0.5 O2 => 2 Octaprenyl 6 methoxy 1 4 benzoquinol 5 repeating units  (mitochondrion)

8. 2 Octaprenyl 6 methoxy benzoquinol methylase mitochodnrial (OMBZLM6m)
   S Adenosyl L methionine + 2 Octaprenyl 6 methoxy 1 4 benzoquinol 5 repeating units => H + S Adenosyl L homocysteine + 2 Octaprenyl3 methyl 6 methoxy 1 4 benzoquinol 5 repeating units  (mitochondrion)
   Genes: COBRAProtein206 [YALI0C18205g]

9. 2 Octaprenyl 3 methyl 6 methoxy 1 4 benzoquinol hydroxylase mitochodnrial (OMMBLHX6m)
   0.5 O2 + 2 Octaprenyl3 methyl 6 methoxy 1 4 benzoquinol 5 repeating units => 2 Octaprenyl 3 methyl 5 hydroxy 6 methoxy 1 4 benzoquinol 5 repeating units  (mitochondrion)
   Genes: COBRAProtein16 [YALI0A09042g]

10. 3 Dimethylubiquinonol 3 methyltransferase mitochondrial (DMQMT6m)
   S Adenosyl L methionine + 2 Octaprenyl 3 methyl 5 hydroxy 6 methoxy 1 4 benzoquinol 5 repeating units => H + S Adenosyl L homocysteine + Ubiquinol_6  (mitochondrion)
   Genes: COBRAProtein115 [YALI0B15884g]